blankName (saracardoso/Metabolic_Models): Ubiquinone synthesis
Organism: Homo sapiens
10 reactions and 3 genes.

- 4-hydroxyphenylpyruvate + H+ + NADH => NAD+ + 4-hydroxyphenyllactate in the mitochondria. 3- (4-Hydroxyphenyl-)Lactate Formation, no gene assigned. PMID 11583838, 12232327.
- 4-hydroxyphenyllactate => H2O + 4-coumarate in the mitochondria. 4-Hydroxycinnamate Formation, no gene assigned. PMID 11583838, 12232327.
- ATP + CoA + 4-coumarate => AMP + PPi + 4-coumaroyl-CoA in the mitochondria. P-Coumaroyl Coenzyme A Formation (EC 6.2.1.12), no gene assigned. PMID 11583838, 12232327.
- CoA + H2O + NAD+ + 4-coumaroyl-CoA => acetyl-CoA + H+ + NADH + 4-hydroxybenzoyl-CoA in the mitochondria. 4-Hydroxybenzoyl Coenzyme A Formation, no gene assigned. PMID 11583838, 12232327.
- H2O + 4-hydroxybenzoyl-CoA => 4-hydroxybenzoate + CoA + H+ in the mitochondria. 4-Hydroxybenzoate Formation, no gene assigned. PMID 11583838, 12232327.
- 3-decaprenyl-4-hydroxybenzoate + H+ + NADH + O2 => 3,4-dihydroxy-5-all-trans-decaprenylbenzoate + H2O + NAD+ in the mitochondria. Hydroxylation of 3-Decaprenyl-4-Hydroxybenzoate (NADH), no gene assigned. PMID 11051212.
- 2-methoxy-6-(all-trans-decaprenyl)phenol + O2 => H2O + 2-Decaprenyl-6-Methoxy-1,4-Benzoquinone in the mitochondria. Ubiquinone Biosynthesis Monooxgenase Coq6, encoded by COQ6. PMID 11051212, 1965190, 7380842.
- SAM + 2-Decaprenyl-6-Methoxy-1,4-Benzoquinone => H+ + SAH + 2-Decaprenyl-6-Methoxy-3-Methyl-1,4-Benzoquinone in the mitochondria. Ubiquinone Biosynthesis Methyltransferase Coq5, no gene assigned. PMID 10777520, 1965190, 7380842.
- H+ + NADPH + O2 + 2-Decaprenyl-6-Methoxy-3-Methyl-1,4-Benzoquinone => H2O + NADP+ + 2-Decaprenyl-5-Hydroxy-6-Methoxy-3-Methyl-1,4-Benzoquinone in the mitochondria. Ubiquinone Biosynthesis Coq7 (EC 3.1.1.1), encoded by COQ7. PMID 11051212, 1965190, 7380842.
- SAM + 2-Decaprenyl-5-Hydroxy-6-Methoxy-3-Methyl-1,4-Benzoquinone => H+ + SAH + ubiquinone in the mitochondria. Methyltransferase Coq3, encoded by COQ3. PMID 10777520, 11051212, 1965190, 7380842.

Genes: COQ3, COQ6, COQ7